AGORA2 Escherichia coli O104 H4 str 11 02318: Drug metabolism
Organism: Escherichia coli O104 H4 str 11 02318
185 reactions and 4 genes.

reaction | equation | compartment | EC | gene rule | PMID
1-hydroxy S-ibuprofen beta-glucuronidase | 1-hydroxy S-ibuprofen-glucuronide + H2O -> 1-hydroxy S-ibuprofen + D-glucuronate + H+ | cytosol | - | 1240773.3.752_56.peg | -
1-OH-midazolam-glucuronide beta-glucuronidase | 1-OH-midazolam-glucuronide + H2O -> 1-OH-midazolam + D-glucuronate | cytosol | - | 1240773.3.752_56.peg | -
2-hydroxy-atorvastatin-acyl-glucuronide beta-glucuronidase | 2-hydroxy-atorvastatin-acyl-glucuronide + H2O -> 2-hydroxy-atorvastatin-acid / ortho-hydroxy-atorvastatin acid + D-glucuronate + H+ | cytosol | - | 1240773.3.752_56.peg | -
2-hydroxy-atorvastatin-lactone-glucuronide beta-glucuronidase | 2-hydroxy-atorvastatin-lactone-glucuronide + H2O -> 2-hydroxy-atorvastatin-lactone / ortho-hydroxy-atorvastatin lactone + D-glucuronate | cytosol | - | 1240773.3.752_56.peg | -
2-hydroxy-S-ibuprofen beta-glucuronidase | 2-hydroxy S-ibuprofen-glucuronide + H2O -> 2-hydroxy-S-ibuprofen + D-glucuronate + H+ | cytosol | - | 1240773.3.752_56.peg | -
2-Hydroxy Carbamazepine Glucuronide beta-glucuronidase | 2-Hydroxy Carbamazepine Glucuronide + H2O -> 2-Hydroxycarbamazepine + D-glucuronate | cytosol | - | 1240773.3.752_56.peg | -
2-Hydroxymetronidazole Glucuronide beta-glucuronidase | 2-Hydroxymetronidazole Glucuronide + H2O -> 2-Hydroxymetronidazole + D-glucuronate | cytosol | - | 1240773.3.752_56.peg | -
3-hydroxy S-ibuprofen beta-glucuronidase | 3-hydroxy S-ibuprofen-glucuronide + H2O -> 3-hydroxy S-ibuprofen + D-glucuronate + H+ | cytosol | - | 1240773.3.752_56.peg | -
3-Hydroxy Carbamazepine Glucuronide beta-glucuronidase | 3-Hydroxy Carbamazepine Glucuronide + H2O -> 3-Hydroxycarbamazepine + D-glucuronate | cytosol | - | 1240773.3.752_56.peg | -
3-Hydroxydesloratadine Glucuronide beta-glucuronidase | 3-Hydroxydesloratadine Glucuronide + H2O -> 3-Hydroxydesloratadine + D-glucuronate | cytosol | - | 1240773.3.752_56.peg | -
3-Hydroxy N-Desethylamiodarone Glucuronide (3-Hydroxy_MDEA_Glc) (M15) beta-glucuronidase | 3-Hydroxy N-Desethylamiodarone Glucuronide (3-Hydroxy_MDEA_Glc) (M15) + H2O -> 3-Hydroxy N-Desethylamiodarone (3-Hydroxy_MDEA) (M8) + D-glucuronate | cytosol | - | 1240773.3.752_56.peg | -
3-Hydroxymorphinan O-Glucuronide beta-glucuronidase | 3-Hydroxymorphinan O-Glucuronide + H2O -> 3-Hydroxymorphinan + D-glucuronate | cytosol | - | 1240773.3.752_56.peg | -
4-Dehydroxytempol 1-O-Glucuronide beta-glucuronidase | 4-Dehydroxytempol 1-O-Glucuronide + H2O -> 4-Dehydroxytempol + D-glucuronate + H+ | cytosol | - | 1240773.3.752_56.peg | -
4-OH-midazolam-glucuronide beta-glucuronidase | 4-OH-midazolam-glucuronide + H2O -> 4-OH-midazolam + D-glucuronate | cytosol | - | 1240773.3.752_56.peg | -
4-Hydroxydiclofenac Glucuronide beta-glucuronidase | 4-Hydroxydiclofenac Glucuronide + H2O -> 4-Hydroxydiclofenac + D-glucuronate + H+ | cytosol | - | 1240773.3.752_56.peg | -
4-Hydroxybenzyl Ketoprofen Glucuronide beta-glucuronidase | 4-Hydroxybenzyl Ketoprofen Glucuronide + H2O -> 4-Hydroxybenzyl Ketoprofen + D-glucuronate + H+ | cytosol | - | 1240773.3.752_56.peg | -
4-Hydroxy Levamisole Glucuronide beta-glucuronidase | 4-Hydroxy Levamisole Glucuronide + H2O -> 4-Hydroxy Levamisole (M1) + D-glucuronate | cytosol | - | 1240773.3.752_56.peg | -
4-Hydroxymethamphetamine Glucuronide beta-glucuronidase | 4-Hydroxymethamphetamine Glucuronide + H2O -> 4-Hydroxymethamphetamine + D-glucuronate + H+ | cytosol | - | 1240773.3.752_56.peg | -
4-Hydroxypropranolol Glucuronide beta-glucuronidase | 4-Hydroxypropranolol Glucuronide + H2O -> 4-Hydroxypropanolol + D-glucuronate | cytosol | - | 1240773.3.752_56.peg | -
4-Hydroxy Triazolam Glucuronide beta-glucuronidase | 4-Hydroxy Triazolam Glucuronide + H2O -> 4-Hydroxytriazolam + D-glucuronate | cytosol | - | 1240773.3.752_56.peg | -
4-Hydroxyvoriconazole Glucuronide beta-glucuronidase | 4-Hydroxyvoriconazole Glucuronide + H2O -> 4-Hydroxyvoriconazole + D-glucuronate + H+ | cytosol | - | 1240773.3.752_56.peg | -
Dihydrouracil Dehydrogenase (NADP) (5,6-dihydro-fluorouracil) | 5,6-Dihydro-5-fluorouracil + NADP+ <-> 5-Fluorouracil + H+ + NADPH | cytosol | - | 1240773.3.1458_36.peg | -
5-hydroxy-fluvastatin-glucuronide beta-glucuronidase | 5-hydroxy-fluvastatin-glucuronide + H2O -> 5-hydroxy-fluvastatin + D-glucuronate | cytosol | - | 1240773.3.752_56.peg | -
5-Hydroxy-Sulfapyridine-O-Glucuronide beta-glucuronidase | 5-Hydroxy-Sulfapyridine-O-Glucuronide + H2O -> 5-Hydroxy-Sulfapyridine + D-glucuronate + H+ | cytosol | - | 1240773.3.752_56.peg | -
6-beta-OH-gliclazide-glucuronide beta-glucuronidase | 6-beta-OH-gliclazide-glucuronide + H2O -> 6-beta-OH-gliclazide + D-glucuronate | cytosol | - | 1240773.3.752_56.peg | -
6-hydroxy-fluvastatin-glucuronide beta-glucuronidase | 6-hydroxy-fluvastatin-glucuronide + H2O -> 6-hydroxy-fluvastatin + D-glucuronate | cytosol | - | 1240773.3.752_56.peg | -
7-beta-OH-gliclazide beta-glucuronidase | 7-beta-OH-gliclazide-glucuronide + H2O -> 7-beta-OH-gliclazide + D-glucuronate | cytosol | - | 1240773.3.752_56.peg | -
7-hydroxy-Efavirenz Glucuronide beta-glucuronidase | 7-hydroxy-Efavirenz Glucuronide + H2O -> 7-hydroxy-Efavirenz + D-glucuronate + H+ | cytosol | - | 1240773.3.752_56.peg | -
8 14-Dihydroxyefavirenz Glucuronide beta-glucuronidase | 8,14-Dihydroxyefavirenz Glucuronide + H2O -> 8,14-Dihydroxyefavirenz + D-glucuronate + H+ | cytosol | - | 1240773.3.752_56.peg | -
8-hydroxy-Efavirenz Glucuronide beta-glucuronidase | 8-hydroxy-Efavirenz Glucuronide + H2O -> 8-hydroxy-Efavirenz + D-glucuronate + H+ | cytosol | - | 1240773.3.752_56.peg | -
5-aminosalicylic acid acetylation | 5-Aminosalicylic Acid (Mesalamine) + Acetyl-CoA -> N-Acetyl-5-Aminosalicylic Acid + CoA | cytosol | - | 1240773.3.546_48.peg | -
Acetaminophen glucuronide beta-glucuronidase | Acetaminophen glucuronide + H2O -> acetaminophen/ paracetamol + D-glucuronate | cytosol | - | 1240773.3.752_56.peg | -
Acetaminophen Glucuronide beta-glucuronidase | Acetaminophen Glucuronide + H2O -> acetaminophen/ paracetamol + D-glucuronate | cytosol | - | 1240773.3.752_56.peg | -
Acetyl 4-Aminobenzoylglycine Glucuronide beta-glucuronidase | Acetyl 4-Aminobenzoylglycine Glucuronide + H2O -> Acetyl 4-Aminobenzoylglycine + D-glucuronate | cytosol | - | 1240773.3.752_56.peg | -
Glycerone Phosphate Phosphohydrolase (Fostamatinib), periplasmatic | O2 [periplasm] + R788 (Fostamatinib) [periplasm] -> CO2 [periplasm] + H+ [cytosol] + phosphate [cytosol] + R406 [periplasm] | several | - | - | -
4-Hydroxyalprazolam Glucuronide beta-glucuronidase | 4-Hydroxyalprazolam Glucuronide + H2O -> 4-Hydroxyalprazolam + D-glucuronate | cytosol | - | 1240773.3.752_56.peg | -
Alpha-Hydroxyalprazolam Glucuronide beta-glucuronidase | Alpha-Hydroxyalprazolam Glucuronide + H2O -> Alpha-Hydroxyalprazolam + D-glucuronate | cytosol | - | 1240773.3.752_56.peg | -
Desmethylalfentanil Glucuronide (AM14 Glucuronide) beta-glucuronidase | Desmethylalfentanil Glucuronide (AM14 Glucuronide) + H2O -> Desmethylalfentanil (AM14) + D-glucuronate + H+ | cytosol | - | 1240773.3.752_56.peg | -
AM1c-glucuronide (cyclosporine) beta-glucuronidase | AM1c-glucuronide (cyclosporine) + H2O -> AM1c (cyclosporine) + D-glucuronate | cytosol | - | 1240773.3.752_56.peg | -
N-(4-Hydroxyphenyl)Propanamide Glucuronide (AM5 Glucuronide) beta-glucuronidase | N-(4-Hydroxyphenyl)Propanamide Glucuronide (AM5 Glucuronide) + H2O -> N-(4-Hydroxyphenyl)Propanamide (AM5) + D-glucuronate + H+ | cytosol | - | 1240773.3.752_56.peg | -
Desmethylnoralfentanil Glucuronide (AM6 Glucuronide) beta-glucuronidase | Desmethylnoralfentanil Glucuronide (AM6 Glucuronide) + H2O -> Desmethylnoralfentanil (AM6) + D-glucuronate + H+ | cytosol | - | 1240773.3.752_56.peg | -
Carboxylamiodarone Glucuronide (M19) beta-glucuronidase | Carboxylamiodarone Glucuronide (M19) + H2O -> Carboxylamiodarone (M12) + D-glucuronate + H+ | cytosol | - | 1240773.3.752_56.peg | -
Amiodarone Glucuronide (M16) beta-glucuronidase | Amiodarone Glucuronide (M16) + H2O -> Amiodarone + D-glucuronate + H+ | cytosol | - | 1240773.3.752_56.peg | -
Amantadine M6 Glucuronide beta-glucuronidase | Amantadine M6 Glucuronide + H2O -> Oxidation Product Of M3 M6 + D-glucuronate | cytosol | - | 1240773.3.752_56.peg | -
4-Aminobenzoylglycine Glucuronide beta-glucuronidase | 4-Aminobenzoylglycine Glucuronide + H2O -> 4-Aminobenzoylglycine + D-glucuronate | cytosol | - | 1240773.3.752_56.peg | -
atorvastatin-acyl-glucuronide / G2 beta-glucuronidase | atorvastatin-acyl-glucuronide / G2 -> atorvastatin-lactone + D-glucuronate | cytosol | - | 1240773.3.752_56.peg | -
atorvastatin-ether-glucuronide -G1 beta-glucuronidase | atorvastatin-ether-glucuronide -G1 + 2 H2O -> atorvastatin-acid + 2 D-glucuronate | cytosol | - | 1240773.3.752_56.peg | -
atorvastatin-lactone-ether-glucuronide / G3 beta-glucuronidase | atorvastatin-lactone-ether-glucuronide / G3 + H2O -> atorvastatin-lactone + D-glucuronate | cytosol | - | 1240773.3.752_56.peg | -
Bis-(P-Hydroxy-Phenyl)-Pyridyl-2-Methane Glucuronide beta-glucuronidase | Bis-(P-Hydroxy-Phenyl)-Pyridyl-2-Methane Glucuronide + H2O -> (Bis-(P-Hydroxyphenyl)-Pyridyl-2-Methane + D-glucuronate + H+ | cytosol | - | 1240773.3.752_56.peg | -
BILR M10 beta-glucuronidase | BILR M10 + H2O -> BILR 355 + D-glucuronate + H+ | cytosol | - | 1240773.3.752_56.peg | -
BILR M12 beta-glucuronidase | BILR M12 + H2O -> BILR M7 + D-glucuronate + H+ | cytosol | - | 1240773.3.752_56.peg | -
BILR M15 beta-glucuronidase | BILR M15 + H2O -> BILR M14 + D-glucuronate + H+ | cytosol | - | 1240773.3.752_56.peg | -
BILR M16 beta-glucuronidase | BILR M16 + H2O -> BILR 355 + D-glucuronate + H+ | cytosol | - | 1240773.3.752_56.peg | -
Bosentan Glucuronide beta-glucuronidase | Bosentan Glucuronide + H2O -> Bosentan + D-glucuronate + H+ | cytosol | - | 1240773.3.752_56.peg | -
Benzoic Acid Glucuronide beta-glucuronidase | Benzoic Acid Glucuronide + H2O -> benzoate + D-glucuronate + H+ | cytosol | - | 1240773.3.752_56.peg | -
Chloramphenicol Microbiota nitroreduction, periplasmatic | Chloramphenicol [periplasm] + H+ [cytosol] + NADPH [cytosol] <-> H2O [cytosol] + NADP+ [cytosol] + Nitrosochloramphenicol [periplasm] | several | - | - | -
S-carboxy ibuprofen beta-glucuronidase | S-carboxy ibuprofen glucuronide + H2O -> S-carboxy ibuprofen + D-glucuronate + H+ | cytosol | - | 1240773.3.752_56.peg | -
Carbamazepine Glucuronide beta-glucuronidase | Carbamazepine Glucuronide + H2O -> Carbamazepine + D-glucuronate | cytosol | - | 1240773.3.752_56.peg | -
Cytochrome Cbb3 oxidase (Ubiquinol), periplasmatic | 4 H+ [cytosol] + 0.5 O2 [cytosol] + Ubiquinol-8 [cytosol] -> H2O [cytosol] + 4 H+ [periplasm] + Ubiquinone-8 [cytosol] | several | - | - | -
CD6168 Glucuronide beta-glucuronidase | CD6168 Glucuronide + H2O -> CD6168 + D-glucuronate + 2 H+ | cytosol | - | 1240773.3.752_56.peg | -
Chloramphenicol 3-Glucuronide beta-glucuronidase | Chloramphenicol 3-Glucuronide + H2O -> Chloramphenicol + D-glucuronate | cytosol | - | 1240773.3.752_56.peg | -
Carboxycelecoxib Glucuronide beta-glucuronidase | Carboxycelecoxib Glucuronide + H2O -> Carboxycelecoxib + D-glucuronate + H+ | cytosol | - | 1240773.3.752_56.peg | -
Celecoxib Glucuronide beta-glucuronidase | Celecoxib Glucuronide + H2O -> Celecoxib + D-glucuronate | cytosol | - | 1240773.3.752_56.peg | -
Clopidogrel Acyl-Beta-D-Glucuronide beta-glucuronidase | Clopidogrel Acyl-Beta-D-Glucuronide + H2O -> Clopidogrel Carboxylic Acid + D-glucuronate | cytosol | - | 1240773.3.752_56.peg | -
cerivastatin-M1-glucuronide beta-glucuronidase | cerivastatin-M1-glucuronide + H2O -> cerivastatin-M1 + D-glucuronate | cytosol | - | 1240773.3.752_56.peg | -
cerivastatin-M23-glucuronide beta-glucuronidase | cerivastatin-M23-glucuronide + H2O -> cerivastatin-M23 + D-glucuronate | cytosol | - | 1240773.3.752_56.peg | -
Clonazepam Microbiota nitroreduction, periplasmatic | Clonazepam [periplasm] + 3 H+ [cytosol] + 3 NADPH [cytosol] <-> 7-Aminoclonazepam [periplasm] + 2 H2O [cytosol] + 3 NADP+ [cytosol] | several | - | - | -
Deaminated Amiodarone Glucuronide (M14) beta-glucuronidase | Deaminated Amiodarone Glucuronide (M14) + H2O -> Deaminated Amiodarone (M5) + D-glucuronate | cytosol | - | 1240773.3.752_56.peg | -
Diclofenac Acyl Glucuronide beta-glucuronidase | Diclofenac Acyl Glucuronide + H2O -> Diclofenac + D-glucuronate + H+ | cytosol | - | 1240773.3.752_56.peg | -
Di-N-Desethylamiodarone Glucuronide Conjugate (DDEA_Glc) beta-glucuronidase | Di-N-Desethylamiodarone Glucuronide Conjugate (DDEA_Glc) + H2O -> Di-N-Desethylamiodarone (DDEA) + D-glucuronate | cytosol | - | 1240773.3.752_56.peg | -
Desmethylastemozole Glucuronide beta-glucuronidase | Desmethylastemozole Glucuronide + H2O -> Desmethylastemizole + D-glucuronate | cytosol | - | 1240773.3.752_56.peg | -
Digoxin 16-Glucuronide beta-glucuronidase | Digoxin 16-Glucuronide + H2O -> Digoxin + D-glucuronate + H+ | cytosol | - | 1240773.3.752_56.peg | -
Deleobuvir Glucuronide beta-glucuronidase | Deleobuvir Glucuronide + H2O -> Deleobuvir + D-glucuronate + 2 H+ | cytosol | - | 1240773.3.752_56.peg | -
Donepezil Metabolite M11 beta-glucuronidase | Donepezil Metabolite M11 + H2O -> 6-O-Desmethyldonepezil + D-glucuronate | cytosol | - | 1240773.3.752_56.peg | -
Donepezil Metabolite M12 beta-glucuronidase | Donepezil Metabolite M12 + H2O -> 5-O-Desmethyl Donepezil + D-glucuronate | cytosol | - | 1240773.3.752_56.peg | -
Donepezil Metabolite M13 beta-glucuronidase | Donepezil Metabolite M13 + H2O -> Donepezil Metabolite M9 + D-glucuronate | cytosol | - | 1240773.3.752_56.peg | -
Donepezil Metabolite M14 beta-glucuronidase | Donepezil Metabolite M14 + H2O -> Donepezil Metabolite M9 + D-glucuronate | cytosol | - | 1240773.3.752_56.peg | -
Etravarine Dihydroxylated Glucuronide beta-glucuronidase | Etravarine Dihydroxylated Glucuronide + H2O -> Etravarine Dihydroxylated (M4, M5, M6) + D-glucuronate + H+ | cytosol | - | 1240773.3.752_56.peg | -
Dihydroxyvoriconazole Glucuronide beta-glucuronidase | Dihydroxyvoriconazole Glucuronide + H2O -> Dihydroxyvoriconazole + D-glucuronate + H+ | cytosol | - | 1240773.3.752_56.peg | -
Dextrorphan O-Glucuronide beta-glucuronidase | Dextrorphan O-Glucuronide + H2O -> Dextrorphan + D-glucuronate + H+ | cytosol | - | 1240773.3.752_56.peg | -
Efavirenz Glucuronide beta-glucuronidase | Efavirenz Glucuronide + H2O -> Efavirenz + D-glucuronate + H+ | cytosol | - | 1240773.3.752_56.peg | -
Eltrombopag Glucuronide (M2) beta-glucuronidase | Eltrombopag Glucuronide (M2) + H2O -> Eltrombopag + D-glucuronate + H+ | cytosol | - | 1240773.3.752_56.peg | -
Eltrombopag M4 (Glucuronide Conjugate) beta-glucuronidase | Eltrombopag M4 (Glucuronide Conjugate) + H2O -> D-glucuronate + H+ + Sb_Y (Intermediate Of M4) | cytosol | - | 1240773.3.752_56.peg | -
Estradiol-17-glucuronide beta-glucuronidase | 17beta-estradiol 3-glucosiduronic acid + H2O -> Estradiol c + D-glucuronate + H+ | cytosol | - | 1240773.3.752_56.peg | -
Estriol-16-glucuronide beta-glucuronidase | 16-Glucuronide-estriol + H2O -> Estriol c + D-glucuronate + H+ | cytosol | - | 1240773.3.752_56.peg | -
Estrone-3-glucuronide beta-glucuronidase | estrone 3-glucosiduronic acid + H2O -> Estrone cytosol + D-glucuronate + H+ | cytosol | - | 1240773.3.752_56.peg | -
Ezetimibe Glucuronide beta-glucuronidase | Ezetimibe Glucuronide + H2O -> Ezetimibe + D-glucuronate | cytosol | - | 1240773.3.752_56.peg | -
Cytosine Deaminase (5-Fluorocytosine) | 5-Fluorocytosine + H2O + H+ -> 5-Fluorouracil + Ammonium | cytosol | - | 1240773.3.4456.peg | -
Cytosine Deaminase (5-Fluorocytosine), periplasmatic | 5-Fluorocytosine + H2O + H+ -> 5-Fluorouracil + Ammonium | periplasm | - | - | -
fluvstatin-glucuronide beta-glucuronidase | fluvstatin-glucuronide + H2O -> fluvastatin + D-glucuronate | cytosol | - | 1240773.3.752_56.peg | -
des-isopropyl-dihydro-fluvastatin-tetranor-glucuronide beta-glucuronidase | des-isopropyl-dihydro-fluvastatin-tetranor-glucuronide + H2O -> des-isopropyl-dihydro-fluvastatin-tetranor + D-glucuronate | cytosol | - | 1240773.3.752_56.peg | -
Galantamine Glucuronide beta-glucuronidase | Galantamine Glucuronide + H2O -> D-glucuronate + Galantamine | cytosol | - | 1240773.3.752_56.peg | -
Gemfibrozil 1-O-Beta-Glucuronide beta-glucuronidase | Gemfibrozil 1-O-Beta-Glucuronide + H2O -> D-glucuronate + Gemfibrozil + H+ | cytosol | - | 1240773.3.752_56.peg | -
M3 Glucuronide beta-glucuronidase | M3 Glucuronide + H2O -> D-glucuronate + Gemfibrozil M3 (Benzoic Acid Metabolite) + H+ | cytosol | - | 1240773.3.752_56.peg | -
M2 Glucuronide beta-glucuronidase | M2 Glucuronide + H2O -> D-glucuronate + Gemfibrozil M2 (Benzyl Alcohol Metabolite) + H+ | cytosol | - | 1240773.3.752_56.peg | -
M1 Glucuronide beta-glucuronidase | M1 Glucuronide + H2O -> D-glucuronate + Gemfibrozil M1 (4-Ring Hydroxylated Metabolite) + H+ | cytosol | - | 1240773.3.752_56.peg | -
glucuronide-thiomethyl-acetaminophen conjugate beta-glucuronidase | glucuronide-thiomethyl-acetaminophen conjugate + H2O -> D-glucuronate + thiomethyl-conjugate-acetaminophen | cytosol | - | 1240773.3.752_56.peg | -
H+/K+ Gastric/Non-Gastric P-ATPase And ABC ATPase, periplasmatic | ATP [cytosol] + H2O [cytosol] + potassium [periplasm] -> ADP [cytosol] + H+ [periplasm] + potassium [cytosol] + phosphate [cytosol] | several | 3.6.3.10, 3.6.3.12 | - | -
Hesperetin 3 7-Diglucuronide beta-glucuronidase | H2O + Hesperetin 3,7-Diglucuronide -> D-glucuronate + Hesperetin 7-O-Glucuronide (Aglycone Of Hesperidin) | cytosol | - | 1240773.3.752_56.peg | -
Hesperetin 7-O-Glucuronide (Aglycone Of Hesperidin) beta-glucuronidase | H2O + Hesperetin 7-O-Glucuronide (Aglycone Of Hesperidin) -> D-glucuronate + Hesperetin | cytosol | - | 1240773.3.752_56.peg | -
Hesperetin 3 7-Diglucuronide beta-glucuronidase | H2O + Hesperetin 3,7-Diglucuronide -> D-glucuronate + Hesperetin 3-O-Glucuronide (Aglycone Of Hesperidin) | cytosol | - | 1240773.3.752_56.peg | -
Hesperetin 3-O-Glucuronide (Aglycone Of Hesperidin) beta-glucuronidase | H2O + Hesperetin 3-O-Glucuronide (Aglycone Of Hesperidin) -> D-glucuronate + Hesperetin | cytosol | - | 1240773.3.752_56.peg | -
Hesperetin 3-O-Glucuronide 7-Sulfate beta-glucuronidase | H2O + Hesperetin 3-O-Glucuronide 7-Sulfate -> D-glucuronate + H+ + Hesperetin 7-O-Sulfate | cytosol | - | 1240773.3.752_56.peg | -
Hesperetin 7-O-Glucuronide 3-Sulfate beta-glucuronidase | H2O + Hesperetin 7-O-Glucuronide 3-Sulfate -> D-glucuronate + H+ + Hesperetin 3-O-Sulfate | cytosol | - | 1240773.3.752_56.peg | -
ibuprofen acyl glucuronide beta-glucuronidase | H2O + ibuprofen acyl glucuronide -> D-glucuronate + H+ + ibuprofen-S | cytosol | - | 1240773.3.752_56.peg | -
Indomethacin Glucuronide beta-glucuronidase | H2O + Indomethacin Glucuronide -> D-glucuronate + H+ + Indomethacin | cytosol | - | 1240773.3.752_56.peg | -
Indanyl Glucuronide M1 beta-glucuronidase | H2O + Indanyl Glucuronide M1 -> D-glucuronate + H+ + Indinavir | cytosol | - | 1240773.3.752_56.peg | -
5-aminosalicylic acid acetylation | Acetyl-CoA + Isoniazid <-> N-Acetylisoniazid + CoA | cytosol | - | 1240773.3.546_48.peg | -
Isosorbide 5-Mononitrate 2-Beta-D-Glucuronide beta-glucuronidase | H2O + Isosorbide 5-Mononitrate 2-Beta-D-Glucuronide -> D-glucuronate + Isosorbide 5-Mononitrate | cytosol | - | 1240773.3.752_56.peg | -
Ketoprofen Glucuronide beta-glucuronidase | H2O + Ketoprofen Glucuronide -> D-glucuronate + H+ + Ketoprofen (2-(3-Benzoylphenyl)Propionic Acid) | cytosol | - | 1240773.3.752_56.peg | -
Losartan-N1-glucuronide beta-glucuronidase | H2O + Losartan-N1-glucuronide -> D-glucuronate + H+ + Losartan | cytosol | - | 1240773.3.752_56.peg | -
Losartan-M4 (glucuronide derivative) beta-glucuronidase | H2O + Losartan-M4 (glucuronide derivative) -> D-glucuronate + H+ + Losartan-E3174/ losartan-M6 | cytosol | - | 1240773.3.752_56.peg | -
Losartan-N2-glucuronide / Losartan-M7 beta-glucuronidase | H2O + Losartan-N2-glucuronide / Losartan-M7 -> D-glucuronate + H+ + Losartan | cytosol | - | 1240773.3.752_56.peg | -
Midazolam-glucuronide beta-glucuronidase | H2O + Midazolam-Glucuronide -> D-glucuronate + H+ + Midazolam | cytosol | - | 1240773.3.752_56.peg | -
Midazolam Glucuronide beta-glucuronidase | H2O + Midazolam Glucuronide -> D-glucuronate + Midazolam | cytosol | - | 1240773.3.752_56.peg | -
Misonidazole Glucuronide beta-glucuronidase | H2O + Misonidazole Glucuronide -> D-glucuronate + Misonidazole | cytosol | - | 1240773.3.752_56.peg | -
Morphine 3-Glucuronide beta-glucuronidase | H2O + Morphine 3-Glucuronide -> D-glucuronate + H+ + Morphine | cytosol | - | 1240773.3.752_56.peg | -
Morphine 6-Glucuronide beta-glucuronidase | H2O + Morphine 6-Glucuronide -> D-glucuronate + H+ + Morphine | cytosol | - | 1240773.3.752_56.peg | -
Metronidazole Beta-D-Glucuronide beta-glucuronidase | H2O + Metronidazole Beta-D-Glucuronide -> D-glucuronate + Metronidazole | cytosol | - | 1240773.3.752_56.peg | -
Nisoldipine (M5) Glucuronide beta-glucuronidase | H2O + Nisoldipine (M5) Glucuronide -> D-glucuronate + H+ + Nisoldipine (M5) | cytosol | - | 1240773.3.752_56.peg | -
Norverapamil Glucuronide beta-glucuronidase | H2O + H+ + Norverapamil Glucuronide -> D-glucuronate + Norverapamil | cytosol | - | 1240773.3.752_56.peg | -
beta-glucuronidase reaction product export Norverapamil, periplasmatic | Norverapamil [cytosol] -> Norverapamil [periplasm] | several | - | - | -
Nitrazepam Microbiota nitroreduction, periplasmatic | 3 H+ [periplasm] + 3 NADPH [cytosol] + Nitrazepam, Benzalin, Neozepam [periplasm] <-> 7-Amino Nitrozepam [periplasm] + 2 H2O [periplasm] + 3 NADP+ [cytosol] | several | - | - | -
N-Hydroxylated Phenacetin Glucuronide beta-glucuronidase | N-Hydroxylated Phenacetin Glucuronide + H2O -> N-Hydroxylated Phenacetin + D-glucuronate | cytosol | - | 1240773.3.752_56.peg | -
O-Desmethylepigalantamine Glucuronide beta-glucuronidase | H2O + O-Desmethylepigalantamine Glucuronide -> D-glucuronate + O-Desmethylepigalantamine | cytosol | - | 1240773.3.752_56.peg | -
O-Desmethylgalantamine Glucuronide beta-glucuronidase | H2O + O-Desmethylgalantamine Glucuronide -> D-glucuronate + O-Desmethylgalantamine | cytosol | - | 1240773.3.752_56.peg | -
Etravarine Monohydroxylated Glucuronide (M7) beta-glucuronidase | H2O + Etravarine Monohydroxylated Glucuronide (M7) -> D-glucuronate + H+ + Etravarine Monohydroxylated (M1, M2, M3) | cytosol | - | 1240773.3.752_56.peg | -
Phenobarbital O-Glucuronide beta-glucuronidase | H2O + Phenobarbital O-Glucuronide -> D-glucuronate + P-Hydroxyphenobarbital | cytosol | - | 1240773.3.752_56.peg | -
3-(3-Hydroxyphenyl)Propionate Glucuronide beta-glucuronidase | H2O + 3-(3-Hydroxyphenyl)Propionate Glucuronide -> D-glucuronate + p-hydroxyphenylpropionic acid | cytosol | - | 1240773.3.752_56.peg | -
Phenacetin Glucuronide beta-glucuronidase | H2O + Phenacetin Glucuronide -> N-Hydroxylated Phenacetin + D-glucuronate | cytosol | - | 1240773.3.752_56.peg | -
Probenecid Acyl Beta-D-Glucuronide beta-glucuronidase | H2O + Probenecid Acyl Beta-D-Glucuronide -> D-glucuronate + H+ + Probenecid | cytosol | - | 1240773.3.752_56.peg | -
Prontosil Glucuronide beta-glucuronidase | H2O + Prontosil Glucuronide -> D-glucuronate + Prontosil | cytosol | - | 1240773.3.752_56.peg | -
Propranolol Glucuronide beta-glucuronidase | H2O + Propranolol Glucuronide -> D-glucuronate + Propranolol | cytosol | - | 1240773.3.752_56.peg | -
Paroxetine Mii Glucuronide beta-glucuronidase | H2O + Paroxetine Mii Glucuronide -> D-glucuronate + H+ + Paroxetine Mii | cytosol | - | 1240773.3.752_56.peg | -
Paroxetine Mi Glucuronide beta-glucuronidase | H2O + Paroxetine Mi Glucuronide -> D-glucuronate + H+ + Paroxetine Mi | cytosol | - | 1240773.3.752_56.peg | -
pitavastatin-glucuronide beta-glucuronidase | 2 H2O + pitavastatin-glucuronide -> 2 D-glucuronate + 2 H+ + pitavastatin | cytosol | - | 1240773.3.752_56.peg | -
pravastatin glucuronide beta-glucuronidase | H2O + pravastatin glucuronide -> D-glucuronate + pravastatin | cytosol | - | 1240773.3.752_56.peg | -
Lactam N-Glucuronide Of R406 beta-glucuronidase | H2O + Lactam N-Glucuronide Of R406 -> D-glucuronate + H+ + R406 | cytosol | - | 1240773.3.752_56.peg | -
Glucuronide R529 beta-glucuronidase | H2O + Glucuronide R529 -> D-glucuronate + H+ + R529 | cytosol | - | 1240773.3.752_56.peg | -
Regorafenib-glucuronide beta-glucuronidase | H2O + regorafenib-N-ß-glucuronide -> D-glucuronate + H+ + Regorafenib | cytosol | - | 1240773.3.752_56.peg | -
Repaglinide Acyl-Beta-D-Glucuronide beta-glucuronidase | H2O + Repaglinide Acyl-Beta-D-Glucuronide -> D-glucuronate + H+ + Repaglinide | cytosol | - | 1240773.3.752_56.peg | -
SKF 104557 Carbamyl Glucuronide beta-glucuronidase | H2O + SKF 104557 Carbamyl Glucuronide -> CO2 + D-glucuronate + H+ + SKF 104557 (N-Despropyl Ropinirole) | cytosol | - | 1240773.3.752_56.peg | -
SKF 96990 Glucuronide beta-glucuronidase | H2O + SKF 96990 Glucuronide -> D-glucuronate + SKF 96990 | cytosol | - | 1240773.3.752_56.peg | -
SKF 89124 Glucuronide beta-glucuronidase | H2O + SKF 89124 Glucuronide -> D-glucuronate + Hydroxy Ropinirole | cytosol | - | 1240773.3.752_56.peg | -
rosuvastatin-glucuronide beta-glucuronidase | 2 H2O + rosuvastatin-glucuronide -> 2 D-glucuronate + 2 H+ + rosuvastatin | cytosol | - | 1240773.3.752_56.peg | -
R-6-Hydroxywarfarin Glucuronate beta-glucuronidase | R-6-Hydroxywarfarin Glucuronate + H2O -> R-6-Hydroxywarfarin + D-glucuronate + 2 H+ | cytosol | - | 1240773.3.752_56.peg | -
R-7-Hydroxy Warfarin Glucuronate beta-glucuronidase | R-7-Hydroxy Warfarin Glucuronate + H2O -> R-7-Hydroxywarfarin + D-glucuronate + 2 H+ | cytosol | - | 1240773.3.752_56.peg | -
R-8-Hydroxywarfarin Glucuronate beta-glucuronidase | R-8-Hydroxywarfarin Glucuronate + H2O -> R-8-Hydroxywarfarin + D-glucuronate + 2 H+ | cytosol | - | 1240773.3.752_56.peg | -
SCH 488128 beta-glucuronidase | H2O + SCH 488128 -> Ezetimibe + D-glucuronate | cytosol | - | 1240773.3.752_56.peg | -
SCH 57871 Glucuronide beta-glucuronidase | H2O + SCH 57871 Glucuronide -> D-glucuronate + SCH 57871 | cytosol | - | 1240773.3.752_56.peg | -
Selenate reductase (2-demethylmenaquinone), periplasmatic | 2-Demethylmenaquinol 8 [cytosol] + selenate [periplasm] -> 2-Demethylmenaquinone 8 [cytosol] + H2O [periplasm] + selenite [periplasm] | several | - | - | -
Selenate reductase (Menaquinol), periplasmatic | Menaquinol 8 [cytosol] + selenate [periplasm] -> H2O [periplasm] + Menaquinone 8 [cytosol] + selenite [periplasm] | several | - | - | -
Nw 1689 Acyl Glucuronide beta-glucuronidase | H2O + Nw 1689 Acyl Glucuronide -> D-glucuronate + H+ + Nw 1689 (N-Dealkylated Safinamide) | cytosol | - | 1240773.3.752_56.peg | -
Sulfathiazole Glucuronide beta-glucuronidase | H2O + Sulfathiazole Glucuronide -> D-glucuronate + Sulfathiazole | cytosol | - | 1240773.3.752_56.peg | -
simvastatin-acyl-glucuronide beta-glucuronidase | H2O + simvastatin-acyl-glucuronide -> D-glucuronate + H+ + simvastatin dihydroxy acid form | cytosol | - | 1240773.3.752_56.peg | -
2-Sulfamoylacetylphenol Glucuronide beta-glucuronidase | H2O + 2-Sulfamoylacetylphenol Glucuronide -> D-glucuronate + H+ + 2-Sulfamoylacetylphenol | cytosol | - | 1240773.3.752_56.peg | -
SN38 glucuronide beta-glucuronidase | H2O + SN38 glucuronide -> D-glucuronate + H+ + SN-38 | cytosol | - | 1240773.3.752_56.peg | -
Sulfinpyrazone Glucuronide beta-glucuronidase | H2O + Sulfinpyrazone Glucuronide -> D-glucuronate + Sulfinpyrazone | cytosol | - | 1240773.3.752_56.peg | -
Sulfinpyrazone Sulfone Glucuronide beta-glucuronidase | H2O + Sulfinpyrazone Sulfone Glucuronide -> D-glucuronate + Sulfinpyrazone Sulfone | cytosol | - | 1240773.3.752_56.peg | -
Sitagliptin M3 (Ether Glucuronide Conjugate Of A Hydroxylated Derivative) beta-glucuronidase | H2O + Sitagliptin M3 (Ether Glucuronide Conjugate Of A Hydroxylated Derivative) -> D-glucuronate + Sitagliptin | cytosol | - | 1240773.3.752_56.peg | -
Sitagliptin M4 (N-Carbomyl Glucuronide Conjugate) beta-glucuronidase | H2O + H+ + Sitagliptin M4 (N-Carbomyl Glucuronide Conjugate) -> CO2 + D-glucuronate + Sitagliptin | cytosol | - | 1240773.3.752_56.peg | -
S-4-Hydroxywarfarin Glucuronate beta-glucuronidase | S-4-Hydroxywarfarin Glucuronate + H2O -> S-4-Hydroxywarfarin + D-glucuronate + 2 H+ | cytosol | - | 1240773.3.752_56.peg | -
S-6-Hydroxywarfarin Glucuronate beta-glucuronidase | S-6-Hydroxywarfarin Glucuronate + H2O -> S-6-Hydroxywarfarin + D-glucuronate + 2 H+ | cytosol | - | 1240773.3.752_56.peg | -
N-(2-Methyl-3-Chlorophenyl)-Anthranilic Acid beta-glucuronidase | H2O + N-(2-Methyl-3-Chlorophenyl)-Anthranilic Acid -> D-glucuronate + H+ + Tolfenamic Acid | cytosol | - | 1240773.3.752_56.peg | -
Troglitazone Glucuronide beta-glucuronidase | H2O + Troglitazone Glucuronide -> D-glucuronate + Troglitazone | cytosol | - | 1240773.3.752_56.peg | -
NAD(P) transhydrogenase, periplasmatic | 2 H+ [periplasm] + NADH [cytosol] + NADP+ [cytosol] -> 2 H+ [cytosol] + NAD+ [cytosol] + NADPH [cytosol] | several | 1.6.1.1 | - | -
N-(2-Hydroxymethyl-3-Chlorophenyl)-Anthranilic Acid beta-glucuronidase | H2O + N-(2-Hydroxymethyl-3-Chlorophenyl)-Anthranilic Acid -> D-glucuronate + H+ + Tolfenamic Acid 2 | cytosol | - | 1240773.3.752_56.peg | -
N-(2-Hydroxymethyl-3-Chloro-4-Hydroxyphenyl)-Anthranilic Acid beta-glucuronidase | H2O + N-(2-Hydroxymethyl-3-Chloro-4-Hydroxyphenyl)-Anthranilic Acid -> D-glucuronate + H+ + Tolfenamic Acid 2A | cytosol | - | 1240773.3.752_56.peg | -
N-(2-Formyl-3-Chlorophenyl) Anthranilic Acid beta-glucuronidase | H2O + N-(2-Formyl-3-Chlorophenyl) Anthranilic Acid -> D-glucuronate + H+ + Tolfenamic Acid 3 | cytosol | - | 1240773.3.752_56.peg | -
Tolfenamic Acid M4A beta-glucuronidase | H2O + Tolfenamic Acid M4A -> D-glucuronate + H+ + Tolfenamic Acid 1A | cytosol | - | 1240773.3.752_56.peg | -
N-(2-Methyl-3- Chloro-4-Hydroxyphenyl)-Anthranilic Acid beta-glucuronidase | H2O + N-(2-Methyl-3- Chloro-4-Hydroxyphenyl)-Anthranilic Acid -> D-glucuronate + H+ + Tolfenamic Acid 1A | cytosol | - | 1240773.3.752_56.peg | -
Tolfenamic Acid M5A beta-glucuronidase | H2O + Tolfenamic Acid M5A -> D-glucuronate + Tolfenamic Acid 1B | cytosol | - | 1240773.3.752_56.peg | -
Tolfenamic Acid M5B beta-glucuronidase | H2O + Tolfenamic Acid M5B -> D-glucuronate + N-(2-Methyl-3-Chloro-5-Hydroxyphenyl)-Anthranilic Acid | cytosol | - | 1240773.3.752_56.peg | -
N-(2-Methyl-3-Chloro-5-Hydroxyphenyl)-Anthranilic Acid beta-glucuronidase | H2O + N-(2-Methyl-3-Chloro-5-Hydroxyphenyl)-Anthranilic Acid -> D-glucuronate + H+ + Tolfenamic Acid 1B | cytosol | - | 1240773.3.752_56.peg | -
N-(2-Carboxy-3-Chlorophenyl)-Anthranilic Acid beta-glucuronidase | H2O + N-(2-Carboxy-3-Chlorophenyl)-Anthranilic Acid -> D-glucuronate + H+ + Tolfenamic Acid 4 | cytosol | - | 1240773.3.752_56.peg | -
N-(2-Methyl-3-Chloro-4-Metoxyphenyl)-Anthranilic Acid beta-glucuronidase | H2O + N-(2-Methyl-3-Chloro-4-Metoxyphenyl)-Anthranilic Acid -> D-glucuronate + H+ + Tolfenamic Acid 1X | cytosol | - | 1240773.3.752_56.peg | -
Telmisartan Glucuronide beta-glucuronidase | H2O + Telmisartan Glucuronide -> D-glucuronate + H+ + Telmisartan | cytosol | - | 1240773.3.752_56.peg | -
Tolcapone N-Acetyl Amino Glucuronide beta-glucuronidase | H2O + Tolcapone N-Acetyl Amino Glucuronide -> D-glucuronate + Tolcapone N-Acetyl Amino Metabolite | cytosol | - | 1240773.3.752_56.peg | -
Tolcapone Amine Glucuronide beta-glucuronidase | H2O + Tolcapone Amine Glucuronide -> D-glucuronate + Tolcapone Amine Derivative | cytosol | - | 1240773.3.752_56.peg | -
Tolcapone 3-Beta-D-Glucuronide beta-glucuronidase | H2O + Tolcapone 3-Beta-D-Glucuronide -> D-glucuronate + Tolcapone | cytosol | - | 1240773.3.752_56.peg | -
Tempol 1-O-Glucuronide And 4-O-Glucoside beta-glucuronidase | H2O + Tempol 1-O-Glucuronide And 4-O-Glucoside -> D-glucuronate + H+ + Tempol 4-O-Glucoside | cytosol | - | 1240773.3.752_56.peg | -
Tempol 4-O-Glucuronide beta-glucuronidase | H2O + Tempol 4-O-Glucuronide -> D-glucuronate + H+ + Tempol Hydroxylamine | cytosol | - | 1240773.3.752_56.peg | -
thiomethyl-sulphoxide-acetaminophen-glucuronide beta-glucuronidase | H2O + thiomethyl-sulphoxide-acetaminophen-glucuronide -> D-glucuronate + thiomethyl-sulphoxide-conjugate-acetaminophen | cytosol | - | 1240773.3.752_56.peg | -
Eltrombopag M3 (Glucuronide Conjugate) beta-glucuronidase | 2 S-Adenosyl-L-homocysteine + Eltrombopag M3 (Glucuronide Conjugate) + 4 H+ + 2 NADH -> 2 S-Adenosyl-L-methionine + D-glucuronate + 2 NAD+ + Sb-611855 (Intermediate Of M3) | cytosol | - | 1240773.3.752_56.peg | -
glucuronide-conjugate of 3-methoxy-acetaminophen beta-glucuronidase | S-Adenosyl-L-methionine + glucuronide-conjugate of 3-methoxy-acetaminophen + H2O -> 3-methoxy-acetaminophen + S-Adenosyl-L-homocysteine + D-glucuronate + H+ | cytosol | - | 1240773.3.752_56.peg | -

Genes: 1240773.3.752_56.peg, 1240773.3.1458_36.peg, 1240773.3.546_48.peg, 1240773.3.4456.peg